One subsystem of KBase model GCF_000013365.1, a genome-scale metabolic model of Rhodopseudomonas palustris HaA2: 45 reactions and 50 genes.
The model file names no subsystems; reactions are grouped by the subsystem or pathway that their identifiers have in BiGG, VMH, KEGG or MetaCyc, so a group may be only a fragment of its pathway.

reaction | equation | compartment | EC | gene rule | PMID
hypoxanthine:NAD+ oxidoreductase | H2O + NAD + HYXN ⇌ NADH + H+ + XAN | cytosol | 1.17.1.4 | RPB_RS22715 or RPB_RS22250 or RPB_RS22240 or RPB_RS22235 | -
xanthine:NAD+ oxidoreductase | H2O + NAD + XAN → NADH + H+ + Urate | cytosol | 1.1.1.204, 1.17.1.4 | RPB_RS22715 or (RPB_RS22235 and RPB_RS22250 and RPB_RS22240) | -
XMP:pyrophosphate phosphoribosyltransferase | PRPP + XAN → PPi + H+ + XMP | cytosol | 2.4.2.22, 2.4.2.8 | RPB_RS16195 | -
Xanthosine 5'-phosphate phosphohydrolase | H2O + XMP → Phosphate + Xanthosine | cytosol | 3.1.3.5 | RPB_RS22455 and RPB_RS02445 | -
IMP:NAD+ oxidoreductase | H2O + NAD + IMP ⇌ NADH + H+ + XMP | cytosol | 1.1.1.205 | RPB_RS16095 | -
Xanthosine-5'-phosphate:L-glutamine amido-ligase (AMP-forming) | H2O + ATP + L-Glutamine + XMP → PPi + AMP + L-Glutamate + 3 H+ + GMP | cytosol | 6.3.5.2 | - | -
inosine-5'-phosphate:NADP+ oxidoreductase (aminating) | NADPH + 2 H+ + GMP → NADP + NH3 + IMP | cytosol | 1.6.6.8, 1.7.1.7 | RPB_RS01090 | -
IMP:L-aspartate ligase (GDP-forming) | GTP + L-Aspartate + IMP → Phosphate + GDP + 2 H+ + Adenylosuccinate | cytosol | 6.3.4.4 | RPB_RS06710 | -
N6-(1,2-dicarboxyethyl)AMP AMP-lyase (fumarate-forming) | Adenylosuccinate ⇌ AMP + Fumarate | cytosol | 4.3.2.2 | RPB_RS18630 | -
1-(5'-Phosphoribosyl)-5-amino-4-(N-succinocarboxamide)-imidazole AMP-lyase | SAICAR ⇌ H+ + Fumarate + AICAR | cytosol | 4.3.2.2 | RPB_RS18630 | -
10-Formyltetrahydrofolate:5'-phosphoribosyl-5-amino-4-imidazolecarboxamide formyltransferase | 10-Formyltetrahydrofolate + AICAR ⇌ Tetrahydrofolate + FAICAR | cytosol | 2.1.2.3 | RPB_RS00420 | -
10-Formyltetrahydrofolate:5'-phosphoribosylglycinamide formyltransferase | 10-Formyltetrahydrofolate + GAR ⇌ H+ + Tetrahydrofolate + N-Formyl-GAR | cytosol | 2.1.2.2 | RPB_RS12525 | -
5'-Phosphoribosylformylglycinamide:L-glutamine amido-ligase (ADP-forming) | H2O + ATP + L-Glutamine + N-Formyl-GAR → ADP + Phosphate + L-Glutamate + H+ + 5'-Phosphoribosylformylglycinamidine | cytosol | 6.3.5.3 | RPB_RS18740 and RPB_RS18750 and RPB_RS18725 | -
2-(Formamido)-N1-(5-phosphoribosyl)acetamidine cyclo-ligase (ADP-forming) | ATP + 5'-Phosphoribosylformylglycinamidine ⇌ ADP + Phosphate + H+ + AIR | cytosol | 6.3.3.1 | RPB_RS12530 | -
IMP 1,2-hydrolase (decyclizing) | H2O + IMP ⇌ FAICAR | cytosol | 2.1.2.3, 3.5.4.10 | RPB_RS00420 | -
Inosine 5'-monophosphate phosphohydrolase | H2O + IMP → Phosphate + Inosine | cytosol | 3.1.3.5, 3.1.3.99 | RPB_RS22455 and RPB_RS02445 | -
Guanosine 5'-monophosphate phosphohydrolase | H2O + GMP → Phosphate + Guanosine | cytosol | 3.1.3.5 | RPB_RS22455 and RPB_RS02445 | -
ATP:GMP phosphotransferase | ATP + H+ + GMP ⇌ ADP + GDP | cytosol | 2.7.4.8 | RPB_RS20635 and RPB_RS12445 | -
guanosine-3',5'-bis(diphosphate) 3'-diphosphohydrolase | H2O + Guanosine 3',5'-bis(diphosphate) → PPi + GDP | cytosol | 3.1.7.2 | RPB_RS13145 | -
ATP:AMP phosphotransferase | ATP + AMP + H+ ⇌ 2 ADP | cytosol | 2.7.4.3 | RPB_RS11895 and RPB_RS11645 | -
1-(5-Phospho-D-ribosyl)-5-amino-4-imidazolecarboxylate carboxy-lyase | H+ + 5'-Phosphoribosyl-4-carboxy-5-aminoimidazole → CO2 + AIR | cytosol | 4.1.1.21 | (RPB_RS07285 and RPB_RS07290) or RPB_RS07285 or RPB_RS07290 | -
2'-Deoxyguanosine 5'-monophosphate phosphohydrolase | H2O + dGMP → Phosphate + Deoxyguanosine | cytosol | 3.1.3.5 | RPB_RS22455 and RPB_RS02445 | -
rxn04457 | 5-Hydroxy-2-oxo-4-ureido-2,5-dihydro-1H-imidazole-5-carboxylate → CO2 + (R)-Allantoin | cytosol | - | - | -
AMP:diphosphate phospho-D-ribosyltransferase | PRPP + Adenine → PPi + AMP + H+ | cytosol | 2.4.2.7, 2.4.2.8 | RPB_RS21745 | -
5-phosphoribosylamine:diphosphate phospho-alpha-D-ribosyltransferase (glutamate-amidating) | H2O + L-Glutamine + PRPP → PPi + L-Glutamate + H+ + 5-Phosphoribosylamine | cytosol | 2.4.2.14 | RPB_RS12345 | -
5-Phospho-D-ribosylamine:glycine ligase (ADP-forming) | ATP + Glycine + 5-Phosphoribosylamine → ADP + Phosphate + H+ + GAR | cytosol | 6.3.4.13 | RPB_RS09380 | -
ATP:GDP phosphotransferase | ATP + GDP ⇌ ADP + GTP | cytosol | 2.7.4.6 | RPB_RS12510 | -
Adenosine 5'-monophosphate phosphohydrolase | H2O + AMP → Phosphate + Adenosine | cytosol | 3.1.3.5 | RPB_RS22455 and RPB_RS02445 | -
ATP:(d)GMP phosphotransferase | ATP + H+ + dGMP ⇌ ADP + dGDP | cytosol | 2.7.4.12, 2.7.4.8 | RPB_RS20635 and RPB_RS12445 | -
ATP:dGDP phosphotransferase | ATP + dGDP ⇌ ADP + dGTP | cytosol | 2.7.4.6 | RPB_RS12510 | -
GMP:diphosphate 5-phospho-alpha-D-ribosyltransferase | PRPP + Guanine → PPi + H+ + GMP | cytosol | 2.4.2.22, 2.4.2.7, 2.4.2.8 | RPB_RS16195 | -
1-(5-Phosphoribosyl)-5-amino-4-carboxyimidazole:L-aspartate ligase (ADP-forming) | ATP + L-Aspartate + 5'-Phosphoribosyl-4-carboxy-5-aminoimidazole → ADP + Phosphate + H+ + SAICAR | cytosol | 6.3.2.6 | RPB_RS18755 and RPB_RS03575 | -
ATP:IDP phosphotransferase | ATP + IDP ⇌ ADP + ITP | cytosol | 2.7.4.6 | RPB_RS12510 | -
ADPribose ribophosphohydrolase | H2O + ADPribose → AMP + 2 H+ + ribose-5-phosphate | cytosol | 3.6.1.-, 3.6.1.13, 3.6.1.21 | RPB_RS08940 | -
ATP:sulfate adenylyltransferase | ATP + Sulfate ⇌ PPi + APS | cytosol | 2.7.7.4 | RPB_RS05280 or RPB_RS05275 | -
ATP:adenylylsulfate 3'-phosphotransferase | ATP + APS ⇌ ADP + 3-phosphoadenylylsulfate + H+ | cytosol | 2.7.1.25 | RPB_RS05275 | -
ATP:GTP 3'-diphosphotransferase | ATP + GTP ⇌ AMP + 2 H+ + Guanosine 5'-triphosphate,3'-diphosphate | cytosol | 2.7.6.5 | RPB_RS13145 | -
ATP diphosphate-lyase (cyclizing; 3',5'-cyclic-AMP-forming) | ATP → PPi + H+ + cAMP | cytosol | 4.6.1.1 | (RPB_RS06210 and RPB_RS06125 and RPB_RS18005 and RPB_RS19885 and RPB_RS00580 and RPB_RS18490 and RPB_RS17140 and RPB_RS04525 and RPB_RS15895) or (RPB_RS06210 and RPB_RS06125 and RPB_RS18005 and RPB_RS19885 and RPB_RS00580 and RPB_RS18490 and RPB_RS17140 and RPB_RS04525 and RPB_RS15895) | -
Urea amidohydrolase | H2O + 2 H+ + Urea → CO2 + 2 NH3 | cytosol | 3.5.1.5 | (RPB_RS09080 and RPB_RS09065 and RPB_RS09070) or (RPB_RS09405 and RPB_RS09400 and RPB_RS09060 and RPB_RS06975) | -
ATP:dAMP phosphotransferase | ATP + H+ + dAMP ⇌ ADP + dADP | cytosol | 2.7.4.11, 2.7.4.3 | RPB_RS11895 and RPB_RS11645 | -
ATP:dADP phosphotransferase | ATP + dADP ⇌ ADP + dATP | cytosol | 2.7.4.6 | RPB_RS12510 | -
2'-Deoxyadenosine 5'-monophosphate phosphohydrolase | H2O + dAMP → Phosphate + Deoxyadenosine | cytosol | 3.1.3.5 | RPB_RS22455 and RPB_RS02445 | -
Guanine aminohydrolase | H2O + H+ + Guanine → NH3 + XAN | cytosol | 3.5.4.3 | RPB_RS14175 | -
2'-Deoxyguanosine 5'-triphosphate:oxydized-thioredoxin 2'-oxidoreductase | GTP + trdrd → H2O + dGTP + trdox | cytosol | 1.17.4.2 | - | -
2'-Deoxyadenosine 5'-triphosphate:oxydized-thioredoxin 2'-oxidoreductase | ATP + trdrd → H2O + dATP + trdox | cytosol | 1.17.4.2 | - | -

Subsystem: Purine metabolism